One subsystem of AGORA2 Klebsiella pneumoniae 646 1568, a genome-scale metabolic model of Klebsiella pneumoniae 646 1568, version 2.01: 6 reactions and 11 genes.
Reactions are grouped by the subsystem they have in other AGORA2 strains.

1. GTP:alpha-D-glucose-1-phosphate guanylyltransferase
   D-Glucose 1-phosphate + GTP + H+ → GDP-glucose + Diphosphate  (cytoplasm)
   Genes: WP_002898180.1 or J054_RS24220

2. CDP-3,6-dideoxy-D-glucose 2-epimerase
   CDP-3,6-dideoxy-D-glucose ⇌ CDP-3,6-dideoxy-D-mannose  (cytoplasm)
   Genes: J054_RS10810

3. ADP:glucose-1-phosphate adenylyltransferase
   ADP + D-Glucose 1-phosphate + H+ ⇌ ADP alpha-D-glucoside(2-) + phosphate  (cytoplasm)
   Genes: WP_002915159.1

4. Glucose-1-Phosphate Thymidylyltransferase, EC 2.7.7.24
   dTTP + D-Glucose 1-phosphate + H+ → dTDP-glucose(2-) + Diphosphate  (cytoplasm)
   Genes: J054_RS10825 or WP_002883307.1
   MetaNetX MNXR69063

5. DTDPglucose 4, 6-Dehydratase, EC 4.2.1.46
   dTDP-glucose(2-) → dTDP-4-dehydro-6-deoxy-alpha-D-glucose(2-) + H2O  (cytoplasm)
   Genes: WP_002883303.1 or J054_RS10820 or J054_RS13220
   MetaNetX MNXR5009

6. ATP:D-ribose-5-phosphate 1-phosphotransferase
   ATP + alpha-D-Ribose 5-phosphate ⇌ ADP + H+ + D-Ribose 1,5-bisphosphate  (cytoplasm)
   Genes: WP_002910100.1 or J054_RS18485

Subsystem: Nucleotide sugar metabolism